One subsystem of Carboxydothermus hydrogenoformans Z-2901 (ModelSEED/ProjectNotebooks), a genome-scale metabolic model of Carboxydothermus hydrogenoformans: 5 reactions and 7 genes.
The model file names no subsystems; reactions are grouped by the subsystem or pathway that their identifiers have in BiGG, VMH, KEGG or MetaCyc, so a group may be only a fragment of its pathway.

1. 4-hydroxy-2-oxopentanoate pyruvate-lyase, EC 4.1.3.39
   Pyruvate + Acetaldehyde <=> 4-Hydroxy-2-oxovalerate  (cytosol)
   Genes: peg_1319

2. 2-oxopent-4-enoate hydratase, EC 4.2.1.80
   Oxopent-4-enoate + H2O => 4-Hydroxy-2-oxovalerate  (cytosol)
   Genes: peg_1364 or peg_1317

3. (S)-3-hydroxyacyl-CoA:NAD+ oxidoreductase, EC 1.1.1.157, 1.1.1.35
   (3S)-3-Hydroxyadipyl-CoA + NAD <=> H+ + 3-Oxoadipyl-CoA + NADH  (cytosol)
   Genes: peg_2120

4. acetaldehyde:NAD+ oxidoreductase (CoA-acetylating), EC 1.2.1.10
   CoA + Acetaldehyde + NAD <=> H+ + Acetyl-CoA + NADH  (cytosol)
   Genes: peg_2128

5. L-Phenylalanine:2-oxoglutarate aminotransferase, EC 2.6.1.1, 2.6.1.5, 2.6.1.57
   L-Phenylalanine + 2-Oxoglutarate <=> Phenylpyruvate + L-Glutamate  (cytosol)
   Genes: peg_2575 or peg_1133

Genes: peg_1319, peg_1364, peg_1317, peg_2120, peg_2128, peg_2575, peg_1133

Subsystem: Phenylalanine metabolism